Reactions with no subsystem in Saccharomyces cerevisiae S288C (part 63 of 120)
Subsystem of modelSCE_galactosidase (edkerk/pcSecYeastSpecies), a genome-scale metabolic model of Saccharomyces cerevisiae S288C. It holds 21264 reactions and 874 genes.

reaction | equation | compartment | EC | gene rule | PMID
r_3122_1_complex_formation | YJR110W_folding → r_3122_1_complex | cytoplasm | - | - | -
r_3122_2_complex_formation | YNL106C_folding → r_3122_2_complex | cytoplasm | - | - | -
r_3122_3_complex_formation | YOR109W_folding → r_3122_3_complex | cytoplasm | - | - | -
r_3123_1_complex_formation | YJR110W_folding → r_3123_1_complex | cytoplasm | - | - | -
r_3123_2_complex_formation | YNL106C_folding → r_3123_2_complex | cytoplasm | - | - | -
r_3123_3_complex_formation | YOR109W_folding → r_3123_3_complex | cytoplasm | - | - | -
r_3124_1_complex_formation | YJR110W_folding → r_3124_1_complex | cytoplasm | - | - | -
r_3124_2_complex_formation | YNL106C_folding → r_3124_2_complex | cytoplasm | - | - | -
r_3124_3_complex_formation | YOR109W_folding → r_3124_3_complex | cytoplasm | - | - | -
r_3125_1_complex_formation | YJR110W_folding → r_3125_1_complex | cytoplasm | - | - | -
r_3125_2_complex_formation | YNL106C_folding → r_3125_2_complex | cytoplasm | - | - | -
r_3125_3_complex_formation | YOR109W_folding → r_3125_3_complex | cytoplasm | - | - | -
r_3126_1_complex_formation | YJR110W_folding → r_3126_1_complex | cytoplasm | - | - | -
r_3126_2_complex_formation | YNL106C_folding → r_3126_2_complex | cytoplasm | - | - | -
r_3126_3_complex_formation | YOR109W_folding → r_3126_3_complex | cytoplasm | - | - | -
r_3127_1_complex_formation | YJR110W_folding → r_3127_1_complex | cytoplasm | - | - | -
r_3127_2_complex_formation | YNL106C_folding → r_3127_2_complex | cytoplasm | - | - | -
r_3127_3_complex_formation | YOR109W_folding → r_3127_3_complex | cytoplasm | - | - | -
r_3144_1_complex_formation | YNL106C_folding → r_3144_1_complex | cytoplasm | - | - | -
r_3144_2_complex_formation | YOR109W_folding → r_3144_2_complex | cytoplasm | - | - | -
r_3145_1_complex_formation | YNL106C_folding → r_3145_1_complex | cytoplasm | - | - | -
r_3145_2_complex_formation | YOR109W_folding → r_3145_2_complex | cytoplasm | - | - | -
r_3146_1_complex_formation | YNL106C_folding → r_3146_1_complex | cytoplasm | - | - | -
r_3146_2_complex_formation | YOR109W_folding → r_3146_2_complex | cytoplasm | - | - | -
r_3147_1_complex_formation | YNL106C_folding → r_3147_1_complex | cytoplasm | - | - | -
r_3147_2_complex_formation | YOR109W_folding → r_3147_2_complex | cytoplasm | - | - | -
r_3148_1_complex_formation | YNL106C_folding → r_3148_1_complex | cytoplasm | - | - | -
r_3148_2_complex_formation | YOR109W_folding → r_3148_2_complex | cytoplasm | - | - | -
r_3149_1_complex_formation | YNL106C_folding → r_3149_1_complex | cytoplasm | - | - | -
r_3149_2_complex_formation | YOR109W_folding → r_3149_2_complex | cytoplasm | - | - | -
r_3150_1_complex_formation | YNL106C_folding → r_3150_1_complex | cytoplasm | - | - | -
r_3150_2_complex_formation | YOR109W_folding → r_3150_2_complex | cytoplasm | - | - | -
r_3151_1_complex_formation | YNL106C_folding → r_3151_1_complex | cytoplasm | - | - | -
r_3151_2_complex_formation | YOR109W_folding → r_3151_2_complex | cytoplasm | - | - | -
r_3152_1_complex_formation | YNL106C_folding → r_3152_1_complex | cytoplasm | - | - | -
r_3152_2_complex_formation | YOR109W_folding → r_3152_2_complex | cytoplasm | - | - | -
r_3153_1_complex_formation | YNL106C_folding → r_3153_1_complex | cytoplasm | - | - | -
r_3153_2_complex_formation | YOR109W_folding → r_3153_2_complex | cytoplasm | - | - | -
r_3154_1_complex_formation | YNL106C_folding → r_3154_1_complex | cytoplasm | - | - | -
r_3154_2_complex_formation | YOR109W_folding → r_3154_2_complex | cytoplasm | - | - | -
r_3155_1_complex_formation | YNL106C_folding → r_3155_1_complex | cytoplasm | - | - | -
r_3155_2_complex_formation | YOR109W_folding → r_3155_2_complex | cytoplasm | - | - | -
r_3156_1_complex_formation | YNL106C_folding → r_3156_1_complex | cytoplasm | - | - | -
r_3156_2_complex_formation | YOR109W_folding → r_3156_2_complex | cytoplasm | - | - | -
r_3157_1_complex_formation | YNL106C_folding → r_3157_1_complex | cytoplasm | - | - | -
r_3157_2_complex_formation | YOR109W_folding → r_3157_2_complex | cytoplasm | - | - | -
r_3158_1_complex_formation | YNL106C_folding → r_3158_1_complex | cytoplasm | - | - | -
r_3158_2_complex_formation | YOR109W_folding → r_3158_2_complex | cytoplasm | - | - | -
r_3159_1_complex_formation | YNL106C_folding → r_3159_1_complex | cytoplasm | - | - | -
r_3159_2_complex_formation | YOR109W_folding → r_3159_2_complex | cytoplasm | - | - | -
r_3176_1_complex_formation | YNL106C_folding → r_3176_1_complex | cytoplasm | - | - | -
r_3176_2_complex_formation | YOR109W_folding → r_3176_2_complex | cytoplasm | - | - | -
r_3177_1_complex_formation | YNL106C_folding → r_3177_1_complex | cytoplasm | - | - | -
r_3177_2_complex_formation | YOR109W_folding → r_3177_2_complex | cytoplasm | - | - | -
r_3178_1_complex_formation | YNL106C_folding → r_3178_1_complex | cytoplasm | - | - | -
r_3178_2_complex_formation | YOR109W_folding → r_3178_2_complex | cytoplasm | - | - | -
r_3179_1_complex_formation | YNL106C_folding → r_3179_1_complex | cytoplasm | - | - | -
r_3179_2_complex_formation | YOR109W_folding → r_3179_2_complex | cytoplasm | - | - | -
r_3180_1_complex_formation | YNL106C_folding → r_3180_1_complex | cytoplasm | - | - | -
r_3180_2_complex_formation | YOR109W_folding → r_3180_2_complex | cytoplasm | - | - | -
r_3181_1_complex_formation | YNL106C_folding → r_3181_1_complex | cytoplasm | - | - | -
r_3181_2_complex_formation | YOR109W_folding → r_3181_2_complex | cytoplasm | - | - | -
r_3182_1_complex_formation | YNL106C_folding → r_3182_1_complex | cytoplasm | - | - | -
r_3182_2_complex_formation | YOR109W_folding → r_3182_2_complex | cytoplasm | - | - | -
r_3183_1_complex_formation | YNL106C_folding → r_3183_1_complex | cytoplasm | - | - | -
r_3183_2_complex_formation | YOR109W_folding → r_3183_2_complex | cytoplasm | - | - | -
r_3184_1_complex_formation | YNL106C_folding → r_3184_1_complex | cytoplasm | - | - | -
r_3184_2_complex_formation | YOR109W_folding → r_3184_2_complex | cytoplasm | - | - | -
r_3185_1_complex_formation | YNL106C_folding → r_3185_1_complex | cytoplasm | - | - | -
r_3185_2_complex_formation | YOR109W_folding → r_3185_2_complex | cytoplasm | - | - | -
r_3186_1_complex_formation | YNL106C_folding → r_3186_1_complex | cytoplasm | - | - | -
r_3186_2_complex_formation | YOR109W_folding → r_3186_2_complex | cytoplasm | - | - | -
r_3187_1_complex_formation | YNL106C_folding → r_3187_1_complex | cytoplasm | - | - | -
r_3187_2_complex_formation | YOR109W_folding → r_3187_2_complex | cytoplasm | - | - | -
r_3188_1_complex_formation | YNL106C_folding → r_3188_1_complex | cytoplasm | - | - | -
r_3188_2_complex_formation | YOR109W_folding → r_3188_2_complex | cytoplasm | - | - | -
r_3189_1_complex_formation | YNL106C_folding → r_3189_1_complex | cytoplasm | - | - | -
r_3189_2_complex_formation | YOR109W_folding → r_3189_2_complex | cytoplasm | - | - | -
r_3190_1_complex_formation | YNL106C_folding → r_3190_1_complex | cytoplasm | - | - | -
r_3190_2_complex_formation | YOR109W_folding → r_3190_2_complex | cytoplasm | - | - | -
r_3191_1_complex_formation | YNL106C_folding → r_3191_1_complex | cytoplasm | - | - | -
r_3191_2_complex_formation | YOR109W_folding → r_3191_2_complex | cytoplasm | - | - | -
r_3192_1_complex_formation | YIL002C_folding → r_3192_1_complex | cytoplasm | - | - | -
r_3192_2_complex_formation | YNL106C_folding → r_3192_2_complex | cytoplasm | - | - | -
r_3192_3_complex_formation | YOR109W_folding → r_3192_3_complex | cytoplasm | - | - | -
r_3193_1_complex_formation | YIL002C_folding → r_3193_1_complex | cytoplasm | - | - | -
r_3193_2_complex_formation | YNL106C_folding → r_3193_2_complex | cytoplasm | - | - | -
r_3193_3_complex_formation | YOR109W_folding → r_3193_3_complex | cytoplasm | - | - | -
r_3194_1_complex_formation | YIL002C_folding → r_3194_1_complex | cytoplasm | - | - | -
r_3194_2_complex_formation | YNL106C_folding → r_3194_2_complex | cytoplasm | - | - | -
r_3194_3_complex_formation | YOR109W_folding → r_3194_3_complex | cytoplasm | - | - | -
r_3195_1_complex_formation | YIL002C_folding → r_3195_1_complex | cytoplasm | - | - | -
r_3195_2_complex_formation | YNL106C_folding → r_3195_2_complex | cytoplasm | - | - | -
r_3195_3_complex_formation | YOR109W_folding → r_3195_3_complex | cytoplasm | - | - | -
r_3196_1_complex_formation | YIL002C_folding → r_3196_1_complex | cytoplasm | - | - | -
r_3196_2_complex_formation | YNL106C_folding → r_3196_2_complex | cytoplasm | - | - | -
r_3196_3_complex_formation | YOR109W_folding → r_3196_3_complex | cytoplasm | - | - | -
r_3197_1_complex_formation | YIL002C_folding → r_3197_1_complex | cytoplasm | - | - | -
r_3197_2_complex_formation | YNL106C_folding → r_3197_2_complex | cytoplasm | - | - | -
r_3197_3_complex_formation | YOR109W_folding → r_3197_3_complex | cytoplasm | - | - | -
r_3198_1_complex_formation | YIL002C_folding → r_3198_1_complex | cytoplasm | - | - | -
r_3198_2_complex_formation | YNL106C_folding → r_3198_2_complex | cytoplasm | - | - | -
r_3198_3_complex_formation | YOR109W_folding → r_3198_3_complex | cytoplasm | - | - | -
r_3199_1_complex_formation | YIL002C_folding → r_3199_1_complex | cytoplasm | - | - | -
r_3199_2_complex_formation | YNL106C_folding → r_3199_2_complex | cytoplasm | - | - | -
r_3199_3_complex_formation | YOR109W_folding → r_3199_3_complex | cytoplasm | - | - | -
r_3200_1_complex_formation | YIL002C_folding → r_3200_1_complex | cytoplasm | - | - | -
r_3200_2_complex_formation | YNL106C_folding → r_3200_2_complex | cytoplasm | - | - | -
r_3200_3_complex_formation | YOR109W_folding → r_3200_3_complex | cytoplasm | - | - | -
r_3201_1_complex_formation | YIL002C_folding → r_3201_1_complex | cytoplasm | - | - | -
r_3201_2_complex_formation | YNL106C_folding → r_3201_2_complex | cytoplasm | - | - | -
r_3201_3_complex_formation | YOR109W_folding → r_3201_3_complex | cytoplasm | - | - | -
r_3202_1_complex_formation | YIL002C_folding → r_3202_1_complex | cytoplasm | - | - | -
r_3202_2_complex_formation | YNL106C_folding → r_3202_2_complex | cytoplasm | - | - | -
r_3202_3_complex_formation | YOR109W_folding → r_3202_3_complex | cytoplasm | - | - | -
r_3203_1_complex_formation | YIL002C_folding → r_3203_1_complex | cytoplasm | - | - | -
r_3203_2_complex_formation | YNL106C_folding → r_3203_2_complex | cytoplasm | - | - | -
r_3203_3_complex_formation | YOR109W_folding → r_3203_3_complex | cytoplasm | - | - | -
r_3204_1_complex_formation | YIL002C_folding → r_3204_1_complex | cytoplasm | - | - | -
r_3204_2_complex_formation | YNL106C_folding → r_3204_2_complex | cytoplasm | - | - | -
r_3204_3_complex_formation | YOR109W_folding → r_3204_3_complex | cytoplasm | - | - | -
r_3205_1_complex_formation | YIL002C_folding → r_3205_1_complex | cytoplasm | - | - | -
r_3205_2_complex_formation | YNL106C_folding → r_3205_2_complex | cytoplasm | - | - | -
r_3205_3_complex_formation | YOR109W_folding → r_3205_3_complex | cytoplasm | - | - | -
r_3206_1_complex_formation | YIL002C_folding → r_3206_1_complex | cytoplasm | - | - | -
r_3206_2_complex_formation | YNL106C_folding → r_3206_2_complex | cytoplasm | - | - | -
r_3206_3_complex_formation | YOR109W_folding → r_3206_3_complex | cytoplasm | - | - | -
r_3207_1_complex_formation | YIL002C_folding → r_3207_1_complex | cytoplasm | - | - | -
r_3207_2_complex_formation | YNL106C_folding → r_3207_2_complex | cytoplasm | - | - | -
r_3207_3_complex_formation | YOR109W_folding → r_3207_3_complex | cytoplasm | - | - | -
r_3252_1_complex_formation | YKL140W_folding → r_3252_1_complex | cytoplasm | - | - | -
r_3253_1_complex_formation | YKL140W_folding → r_3253_1_complex | cytoplasm | - | - | -
r_3264_2_complex_formation | YKR089C_folding → r_3264_2_complex | cytoplasm | - | - | -
r_3265_2_complex_formation | YKR089C_folding → r_3265_2_complex | cytoplasm | - | - | -
r_3266_2_complex_formation | YKR089C_folding → r_3266_2_complex | cytoplasm | - | - | -
r_3267_2_complex_formation | YKR089C_folding → r_3267_2_complex | cytoplasm | - | - | -
r_3268_2_complex_formation | YKR089C_folding → r_3268_2_complex | cytoplasm | - | - | -
r_3269_2_complex_formation | YKR089C_folding → r_3269_2_complex | cytoplasm | - | - | -
r_3270_2_complex_formation | YKR089C_folding → r_3270_2_complex | cytoplasm | - | - | -
r_3271_2_complex_formation | YKR089C_folding → r_3271_2_complex | cytoplasm | - | - | -
r_3272_2_complex_formation | YKR089C_folding → r_3272_2_complex | cytoplasm | - | - | -
r_3273_2_complex_formation | YKR089C_folding → r_3273_2_complex | cytoplasm | - | - | -
r_3274_2_complex_formation | YKR089C_folding → r_3274_2_complex | cytoplasm | - | - | -
r_3275_2_complex_formation | YKR089C_folding → r_3275_2_complex | cytoplasm | - | - | -
r_3276_2_complex_formation | YKR089C_folding → r_3276_2_complex | cytoplasm | - | - | -
r_3277_2_complex_formation | YKR089C_folding → r_3277_2_complex | cytoplasm | - | - | -
r_3278_2_complex_formation | YKR089C_folding → r_3278_2_complex | cytoplasm | - | - | -
r_3279_2_complex_formation | YKR089C_folding → r_3279_2_complex | cytoplasm | - | - | -
r_3280_2_complex_formation | YKR089C_folding → r_3280_2_complex | cytoplasm | - | - | -
r_3281_2_complex_formation | YKR089C_folding → r_3281_2_complex | cytoplasm | - | - | -
r_3282_2_complex_formation | YKR089C_folding → r_3282_2_complex | cytoplasm | - | - | -
r_3283_2_complex_formation | YKR089C_folding → r_3283_2_complex | cytoplasm | - | - | -
r_3284_2_complex_formation | YKR089C_folding → r_3284_2_complex | cytoplasm | - | - | -
r_3285_2_complex_formation | YKR089C_folding → r_3285_2_complex | cytoplasm | - | - | -
r_3286_2_complex_formation | YKR089C_folding → r_3286_2_complex | cytoplasm | - | - | -
r_3287_2_complex_formation | YKR089C_folding → r_3287_2_complex | cytoplasm | - | - | -
r_3288_2_complex_formation | YKR089C_folding → r_3288_2_complex | cytoplasm | - | - | -
r_3289_2_complex_formation | YKR089C_folding → r_3289_2_complex | cytoplasm | - | - | -
r_3290_2_complex_formation | YKR089C_folding → r_3290_2_complex | cytoplasm | - | - | -
r_3291_2_complex_formation | YKR089C_folding → r_3291_2_complex | cytoplasm | - | - | -
r_3292_2_complex_formation | YKR089C_folding → r_3292_2_complex | cytoplasm | - | - | -
r_3293_2_complex_formation | YKR089C_folding → r_3293_2_complex | cytoplasm | - | - | -
r_3294_2_complex_formation | YKR089C_folding → r_3294_2_complex | cytoplasm | - | - | -
r_3295_2_complex_formation | YKR089C_folding → r_3295_2_complex | cytoplasm | - | - | -
r_3316_complex_formation | YKR089C_folding → r_3316_complex | cytoplasm | - | - | -
r_3317_complex_formation | YKR089C_folding → r_3317_complex | cytoplasm | - | - | -
r_3318_complex_formation | YKR089C_folding → r_3318_complex | cytoplasm | - | - | -
r_3319_complex_formation | YKR089C_folding → r_3319_complex | cytoplasm | - | - | -
r_3320_complex_formation | YKR089C_folding → r_3320_complex | cytoplasm | - | - | -
r_3321_complex_formation | YKR089C_folding → r_3321_complex | cytoplasm | - | - | -
r_3322_complex_formation | YKR089C_folding → r_3322_complex | cytoplasm | - | - | -
r_3323_complex_formation | YKR089C_folding → r_3323_complex | cytoplasm | - | - | -
r_3324_complex_formation | YKR089C_folding → r_3324_complex | cytoplasm | - | - | -
r_3325_complex_formation | YKR089C_folding → r_3325_complex | cytoplasm | - | - | -
r_3326_complex_formation | YKR089C_folding → r_3326_complex | cytoplasm | - | - | -
r_3327_complex_formation | YKR089C_folding → r_3327_complex | cytoplasm | - | - | -
r_3328_complex_formation | YKR089C_folding → r_3328_complex | cytoplasm | - | - | -
r_3329_complex_formation | YKR089C_folding → r_3329_complex | cytoplasm | - | - | -
r_3330_complex_formation | YKR089C_folding → r_3330_complex | cytoplasm | - | - | -
r_3331_complex_formation | YKR089C_folding → r_3331_complex | cytoplasm | - | - | -
r_3348_complex_formation | YDR072C_folding → r_3348_complex | cytoplasm | - | - | -
r_3349_complex_formation | YDR072C_folding → r_3349_complex | cytoplasm | - | - | -
r_3350_complex_formation | YDR072C_folding → r_3350_complex | cytoplasm | - | - | -
r_3351_complex_formation | YDR072C_folding → r_3351_complex | cytoplasm | - | - | -
r_3352_complex_formation | YDR072C_folding → r_3352_complex | cytoplasm | - | - | -
r_3353_complex_formation | YDR072C_folding → r_3353_complex | cytoplasm | - | - | -
r_3354_complex_formation | YDR072C_folding → r_3354_complex | cytoplasm | - | - | -
r_3355_complex_formation | YDR072C_folding → r_3355_complex | cytoplasm | - | - | -
r_3356_complex_formation | YDR072C_folding → r_3356_complex | cytoplasm | - | - | -
r_3357_complex_formation | YDR072C_folding → r_3357_complex | cytoplasm | - | - | -
r_3358_complex_formation | YDR072C_folding → r_3358_complex | cytoplasm | - | - | -
r_3359_complex_formation | YDR072C_folding → r_3359_complex | cytoplasm | - | - | -
r_3360_complex_formation | YDR072C_folding → r_3360_complex | cytoplasm | - | - | -
r_3361_complex_formation | YDR072C_folding → r_3361_complex | cytoplasm | - | - | -
r_3362_complex_formation | YDR072C_folding → r_3362_complex | cytoplasm | - | - | -
r_3363_complex_formation | YDR072C_folding → r_3363_complex | cytoplasm | - | - | -
r_3364_complex_formation | YDR072C_folding → r_3364_complex | cytoplasm | - | - | -
r_3365_complex_formation | YDR072C_folding → r_3365_complex | cytoplasm | - | - | -
r_3366_complex_formation | YDR072C_folding → r_3366_complex | cytoplasm | - | - | -
r_3367_complex_formation | YDR072C_folding → r_3367_complex | cytoplasm | - | - | -
r_3368_complex_formation | YDR072C_folding → r_3368_complex | cytoplasm | - | - | -
r_3369_complex_formation | YDR072C_folding → r_3369_complex | cytoplasm | - | - | -
r_3370_complex_formation | YDR072C_folding → r_3370_complex | cytoplasm | - | - | -
r_3371_complex_formation | YDR072C_folding → r_3371_complex | cytoplasm | - | - | -
r_3372_complex_formation | YDR072C_folding → r_3372_complex | cytoplasm | - | - | -
r_3373_complex_formation | YDR072C_folding → r_3373_complex | cytoplasm | - | - | -
r_3374_complex_formation | YDR072C_folding → r_3374_complex | cytoplasm | - | - | -
r_3375_complex_formation | YDR072C_folding → r_3375_complex | cytoplasm | - | - | -
r_3376_complex_formation | YDR072C_folding → r_3376_complex | cytoplasm | - | - | -
r_3377_complex_formation | YDR072C_folding → r_3377_complex | cytoplasm | - | - | -
r_3378_complex_formation | YDR072C_folding → r_3378_complex | cytoplasm | - | - | -
r_3379_complex_formation | YDR072C_folding → r_3379_complex | cytoplasm | - | - | -
r_3380_complex_formation | YDR072C_folding → r_3380_complex | cytoplasm | - | - | -
r_3381_complex_formation | YDR072C_folding → r_3381_complex | cytoplasm | - | - | -
r_3382_complex_formation | YDR072C_folding → r_3382_complex | cytoplasm | - | - | -
r_3383_complex_formation | YDR072C_folding → r_3383_complex | cytoplasm | - | - | -
r_3384_complex_formation | YDR072C_folding → r_3384_complex | cytoplasm | - | - | -
r_3385_complex_formation | YDR072C_folding → r_3385_complex | cytoplasm | - | - | -
r_3386_complex_formation | YDR072C_folding → r_3386_complex | cytoplasm | - | - | -
r_3387_complex_formation | YDR072C_folding → r_3387_complex | cytoplasm | - | - | -
r_3388_complex_formation | YDR072C_folding → r_3388_complex | cytoplasm | - | - | -
r_3389_complex_formation | YDR072C_folding → r_3389_complex | cytoplasm | - | - | -
r_3390_complex_formation | YDR072C_folding → r_3390_complex | cytoplasm | - | - | -
r_3391_complex_formation | YDR072C_folding → r_3391_complex | cytoplasm | - | - | -
r_3392_complex_formation | YDR072C_folding → r_3392_complex | cytoplasm | - | - | -
r_3393_complex_formation | YDR072C_folding → r_3393_complex | cytoplasm | - | - | -
r_3394_complex_formation | YDR072C_folding → r_3394_complex | cytoplasm | - | - | -
r_3395_complex_formation | YDR072C_folding → r_3395_complex | cytoplasm | - | - | -
r_3396_complex_formation | YDR072C_folding → r_3396_complex | cytoplasm | - | - | -
r_3397_complex_formation | YDR072C_folding → r_3397_complex | cytoplasm | - | - | -
r_3398_complex_formation | YDR072C_folding → r_3398_complex | cytoplasm | - | - | -
r_3399_complex_formation | YDR072C_folding → r_3399_complex | cytoplasm | - | - | -
r_3400_complex_formation | YDR072C_folding → r_3400_complex | cytoplasm | - | - | -
r_3401_complex_formation | YDR072C_folding → r_3401_complex | cytoplasm | - | - | -
r_3402_complex_formation | YDR072C_folding → r_3402_complex | cytoplasm | - | - | -
r_3403_complex_formation | YDR072C_folding → r_3403_complex | cytoplasm | - | - | -
r_3404_complex_formation | YDR072C_folding → r_3404_complex | cytoplasm | - | - | -
r_3405_complex_formation | YDR072C_folding → r_3405_complex | cytoplasm | - | - | -
r_3406_complex_formation | YDR072C_folding → r_3406_complex | cytoplasm | - | - | -
r_3407_complex_formation | YDR072C_folding → r_3407_complex | cytoplasm | - | - | -
r_3408_complex_formation | YDR072C_folding → r_3408_complex | cytoplasm | - | - | -
r_3409_complex_formation | YDR072C_folding → r_3409_complex | cytoplasm | - | - | -
r_3410_complex_formation | YDR072C_folding → r_3410_complex | cytoplasm | - | - | -
r_3411_complex_formation | YDR072C_folding → r_3411_complex | cytoplasm | - | - | -
r_3412_complex_formation | YDR072C_folding → r_3412_complex | cytoplasm | - | - | -
r_3413_complex_formation | YDR072C_folding → r_3413_complex | cytoplasm | - | - | -
r_3414_complex_formation | YDR072C_folding → r_3414_complex | cytoplasm | - | - | -
r_3415_complex_formation | YDR072C_folding → r_3415_complex | cytoplasm | - | - | -
r_3416_complex_formation | YDR072C_folding → r_3416_complex | cytoplasm | - | - | -
r_3417_complex_formation | YDR072C_folding → r_3417_complex | cytoplasm | - | - | -
r_3418_complex_formation | YDR072C_folding → r_3418_complex | cytoplasm | - | - | -
r_3419_complex_formation | YDR072C_folding → r_3419_complex | cytoplasm | - | - | -
r_3420_complex_formation | YDR072C_folding → r_3420_complex | cytoplasm | - | - | -
r_3421_complex_formation | YDR072C_folding → r_3421_complex | cytoplasm | - | - | -
r_3422_complex_formation | YDR072C_folding → r_3422_complex | cytoplasm | - | - | -
r_3423_complex_formation | YDR072C_folding → r_3423_complex | cytoplasm | - | - | -
r_3424_complex_formation | YDR072C_folding → r_3424_complex | cytoplasm | - | - | -
r_3425_complex_formation | YDR072C_folding → r_3425_complex | cytoplasm | - | - | -
r_3426_complex_formation | YDR072C_folding → r_3426_complex | cytoplasm | - | - | -
r_3427_complex_formation | YDR072C_folding → r_3427_complex | cytoplasm | - | - | -
r_4042_complex_formation | YIL020C_folding → r_4042_complex | cytoplasm | - | - | -
r_4045_complex_formation | YDR400W_folding → r_4045_complex | cytoplasm | - | - | -
r_4164_fwd_complex_formation | YBR222C_folding → r_4164_fwd_complex | cytoplasm | - | - | -
r_4164_rvs_complex_formation | YBR222C_folding → r_4164_rvs_complex | cytoplasm | - | - | -
r_4171_complex_formation | 2 YBR281C_folding + 2 YNL191W_folding → r_4171_complex | cytoplasm | - | - | -
r_4175_1_fwd_complex_formation | YCR107W_folding → r_4175_1_fwd_complex | cytoplasm | - | - | -
r_4175_1_rvs_complex_formation | YCR107W_folding → r_4175_1_rvs_complex | cytoplasm | - | - | -
r_4175_2_fwd_complex_formation | YDL243C_folding → r_4175_2_fwd_complex | cytoplasm | - | - | -
r_4175_2_rvs_complex_formation | YDL243C_folding → r_4175_2_rvs_complex | cytoplasm | - | - | -
r_4175_3_fwd_complex_formation | YJR155W_folding → r_4175_3_fwd_complex | cytoplasm | - | - | -
r_4175_3_rvs_complex_formation | YJR155W_folding → r_4175_3_rvs_complex | cytoplasm | - | - | -
r_4175_4_fwd_complex_formation | YNL331C_folding → r_4175_4_fwd_complex | cytoplasm | - | - | -
r_4175_4_rvs_complex_formation | YNL331C_folding → r_4175_4_rvs_complex | cytoplasm | - | - | -
r_4175_5_fwd_complex_formation | YOL165C_folding → r_4175_5_fwd_complex | cytoplasm | - | - | -
r_4175_5_rvs_complex_formation | YOL165C_folding → r_4175_5_rvs_complex | cytoplasm | - | - | -
r_4175_6_fwd_complex_formation | YPL088W_folding → r_4175_6_fwd_complex | cytoplasm | - | - | -
r_4175_6_rvs_complex_formation | YPL088W_folding → r_4175_6_rvs_complex | cytoplasm | - | - | -
r_4176_1_fwd_complex_formation | YCR107W_folding → r_4176_1_fwd_complex | cytoplasm | - | - | -
r_4176_1_rvs_complex_formation | YCR107W_folding → r_4176_1_rvs_complex | cytoplasm | - | - | -
r_4176_2_fwd_complex_formation | YDL243C_folding → r_4176_2_fwd_complex | cytoplasm | - | - | -
r_4176_2_rvs_complex_formation | YDL243C_folding → r_4176_2_rvs_complex | cytoplasm | - | - | -
r_4176_3_fwd_complex_formation | YJR155W_folding → r_4176_3_fwd_complex | cytoplasm | - | - | -
r_4176_3_rvs_complex_formation | YJR155W_folding → r_4176_3_rvs_complex | cytoplasm | - | - | -
r_4176_4_fwd_complex_formation | YNL331C_folding → r_4176_4_fwd_complex | cytoplasm | - | - | -
r_4176_4_rvs_complex_formation | YNL331C_folding → r_4176_4_rvs_complex | cytoplasm | - | - | -
r_4176_5_fwd_complex_formation | YOL165C_folding → r_4176_5_fwd_complex | cytoplasm | - | - | -
r_4176_5_rvs_complex_formation | YOL165C_folding → r_4176_5_rvs_complex | cytoplasm | - | - | -
r_4176_6_fwd_complex_formation | YPL088W_folding → r_4176_6_fwd_complex | cytoplasm | - | - | -
r_4176_6_rvs_complex_formation | YPL088W_folding → r_4176_6_rvs_complex | cytoplasm | - | - | -
r_4177_1_fwd_complex_formation | YCR107W_folding → r_4177_1_fwd_complex | cytoplasm | - | - | -
r_4177_1_rvs_complex_formation | YCR107W_folding → r_4177_1_rvs_complex | cytoplasm | - | - | -
r_4177_2_fwd_complex_formation | YDL243C_folding → r_4177_2_fwd_complex | cytoplasm | - | - | -
r_4177_2_rvs_complex_formation | YDL243C_folding → r_4177_2_rvs_complex | cytoplasm | - | - | -
r_4177_3_fwd_complex_formation | YJR155W_folding → r_4177_3_fwd_complex | cytoplasm | - | - | -
r_4177_3_rvs_complex_formation | YJR155W_folding → r_4177_3_rvs_complex | cytoplasm | - | - | -
r_4177_4_fwd_complex_formation | YNL331C_folding → r_4177_4_fwd_complex | cytoplasm | - | - | -
r_4177_4_rvs_complex_formation | YNL331C_folding → r_4177_4_rvs_complex | cytoplasm | - | - | -
r_4177_5_fwd_complex_formation | YOL165C_folding → r_4177_5_fwd_complex | cytoplasm | - | - | -
r_4177_5_rvs_complex_formation | YOL165C_folding → r_4177_5_rvs_complex | cytoplasm | - | - | -
r_4177_6_fwd_complex_formation | YPL088W_folding → r_4177_6_fwd_complex | cytoplasm | - | - | -
r_4177_6_rvs_complex_formation | YPL088W_folding → r_4177_6_rvs_complex | cytoplasm | - | - | -
r_4178_1_fwd_complex_formation | YCR107W_folding → r_4178_1_fwd_complex | cytoplasm | - | - | -
r_4178_1_rvs_complex_formation | YCR107W_folding → r_4178_1_rvs_complex | cytoplasm | - | - | -
r_4178_2_fwd_complex_formation | YDL243C_folding → r_4178_2_fwd_complex | cytoplasm | - | - | -
r_4178_2_rvs_complex_formation | YDL243C_folding → r_4178_2_rvs_complex | cytoplasm | - | - | -
r_4178_3_fwd_complex_formation | YJR155W_folding → r_4178_3_fwd_complex | cytoplasm | - | - | -
r_4178_3_rvs_complex_formation | YJR155W_folding → r_4178_3_rvs_complex | cytoplasm | - | - | -
r_4178_4_fwd_complex_formation | YNL331C_folding → r_4178_4_fwd_complex | cytoplasm | - | - | -
r_4178_4_rvs_complex_formation | YNL331C_folding → r_4178_4_rvs_complex | cytoplasm | - | - | -
r_4178_5_fwd_complex_formation | YOL165C_folding → r_4178_5_fwd_complex | cytoplasm | - | - | -
r_4178_5_rvs_complex_formation | YOL165C_folding → r_4178_5_rvs_complex | cytoplasm | - | - | -
r_4178_6_fwd_complex_formation | YPL088W_folding → r_4178_6_fwd_complex | cytoplasm | - | - | -
r_4178_6_rvs_complex_formation | YPL088W_folding → r_4178_6_rvs_complex | cytoplasm | - | - | -
r_4179_1_fwd_complex_formation | YCR107W_folding → r_4179_1_fwd_complex | cytoplasm | - | - | -
r_4179_1_rvs_complex_formation | YCR107W_folding → r_4179_1_rvs_complex | cytoplasm | - | - | -
r_4179_2_fwd_complex_formation | YDL243C_folding → r_4179_2_fwd_complex | cytoplasm | - | - | -
r_4179_2_rvs_complex_formation | YDL243C_folding → r_4179_2_rvs_complex | cytoplasm | - | - | -
r_4179_3_fwd_complex_formation | YJR155W_folding → r_4179_3_fwd_complex | cytoplasm | - | - | -
r_4179_3_rvs_complex_formation | YJR155W_folding → r_4179_3_rvs_complex | cytoplasm | - | - | -
r_4179_4_fwd_complex_formation | YNL331C_folding → r_4179_4_fwd_complex | cytoplasm | - | - | -
r_4179_4_rvs_complex_formation | YNL331C_folding → r_4179_4_rvs_complex | cytoplasm | - | - | -
r_4179_5_fwd_complex_formation | YOL165C_folding → r_4179_5_fwd_complex | cytoplasm | - | - | -
r_4179_5_rvs_complex_formation | YOL165C_folding → r_4179_5_rvs_complex | cytoplasm | - | - | -
r_4179_6_fwd_complex_formation | YPL088W_folding → r_4179_6_fwd_complex | cytoplasm | - | - | -
r_4179_6_rvs_complex_formation | YPL088W_folding → r_4179_6_rvs_complex | cytoplasm | - | - | -
r_4180_1_fwd_complex_formation | YCR107W_folding → r_4180_1_fwd_complex | cytoplasm | - | - | -
r_4180_1_rvs_complex_formation | YCR107W_folding → r_4180_1_rvs_complex | cytoplasm | - | - | -
r_4180_2_fwd_complex_formation | YDL243C_folding → r_4180_2_fwd_complex | cytoplasm | - | - | -
r_4180_2_rvs_complex_formation | YDL243C_folding → r_4180_2_rvs_complex | cytoplasm | - | - | -
r_4180_3_fwd_complex_formation | YJR155W_folding → r_4180_3_fwd_complex | cytoplasm | - | - | -
r_4180_3_rvs_complex_formation | YJR155W_folding → r_4180_3_rvs_complex | cytoplasm | - | - | -
r_4180_4_fwd_complex_formation | YNL331C_folding → r_4180_4_fwd_complex | cytoplasm | - | - | -
r_4180_4_rvs_complex_formation | YNL331C_folding → r_4180_4_rvs_complex | cytoplasm | - | - | -
r_4180_5_fwd_complex_formation | YOL165C_folding → r_4180_5_fwd_complex | cytoplasm | - | - | -
r_4180_5_rvs_complex_formation | YOL165C_folding → r_4180_5_rvs_complex | cytoplasm | - | - | -
r_4180_6_fwd_complex_formation | YPL088W_folding → r_4180_6_fwd_complex | cytoplasm | - | - | -
r_4180_6_rvs_complex_formation | YPL088W_folding → r_4180_6_rvs_complex | cytoplasm | - | - | -
r_4183_1_fwd_complex_formation | YEL070W_folding → r_4183_1_fwd_complex | cytoplasm | - | - | -
r_4183_1_rvs_complex_formation | YEL070W_folding → r_4183_1_rvs_complex | cytoplasm | - | - | -
r_4183_2_fwd_complex_formation | YNR073C_folding → r_4183_2_fwd_complex | cytoplasm | - | - | -
r_4183_2_rvs_complex_formation | YNR073C_folding → r_4183_2_rvs_complex | cytoplasm | - | - | -
r_4184_fwd_complex_formation | 3 YER010C_folding → r_4184_fwd_complex | cytoplasm | - | - | -
r_4184_rvs_complex_formation | 3 YER010C_folding → r_4184_rvs_complex | cytoplasm | - | - | -
r_4185_complex_formation | 3 YER010C_folding → r_4185_complex | cytoplasm | - | - | -
r_4191_2_fwd_complex_formation | YHR044C_folding → r_4191_2_fwd_complex | cytoplasm | - | - | -
r_4191_2_rvs_complex_formation | YHR044C_folding → r_4191_2_rvs_complex | cytoplasm | - | - | -
r_4192_fwd_complex_formation | YHR109W_folding → r_4192_fwd_complex | cytoplasm | - | - | -
r_4192_rvs_complex_formation | YHR109W_folding → r_4192_rvs_complex | cytoplasm | - | - | -
r_4198_fwd_complex_formation | YIR036C_folding → r_4198_fwd_complex | cytoplasm | - | - | -
r_4198_rvs_complex_formation | YIR036C_folding → r_4198_rvs_complex | cytoplasm | - | - | -
r_4200_1_fwd_complex_formation | YMR251W_folding → r_4200_1_fwd_complex | cytoplasm | - | - | -
r_4200_1_rvs_complex_formation | YMR251W_folding → r_4200_1_rvs_complex | cytoplasm | - | - | -
r_4200_2_fwd_complex_formation | 2 YKR076W_folding → r_4200_2_fwd_complex | cytoplasm | - | - | -
r_4200_2_rvs_complex_formation | 2 YKR076W_folding → r_4200_2_rvs_complex | cytoplasm | - | - | -
r_4202_fwd_complex_formation | 2 YKL069W_folding → r_4202_fwd_complex | cytoplasm | - | - | -
r_4202_rvs_complex_formation | 2 YKL069W_folding → r_4202_rvs_complex | cytoplasm | - | - | -
r_4205_complex_formation | YKL215C_folding → r_4205_complex | cytoplasm | - | - | -
r_4206_fwd_complex_formation | YKL218C_folding → r_4206_fwd_complex | cytoplasm | - | - | -
r_4206_rvs_complex_formation | YKL218C_folding → r_4206_rvs_complex | cytoplasm | - | - | -
r_4208_fwd_complex_formation | 2 YKR076W_folding → r_4208_fwd_complex | cytoplasm | - | - | -
r_4208_rvs_complex_formation | 2 YKR076W_folding → r_4208_rvs_complex | cytoplasm | - | - | -
r_4210_1_fwd_complex_formation | YFL061W_folding → r_4210_1_fwd_complex | cytoplasm | - | - | -
r_4210_1_rvs_complex_formation | YFL061W_folding → r_4210_1_rvs_complex | cytoplasm | - | - | -
r_4210_2_fwd_complex_formation | YNL335W_folding → r_4210_2_fwd_complex | cytoplasm | - | - | -
r_4210_2_rvs_complex_formation | YNL335W_folding → r_4210_2_rvs_complex | cytoplasm | - | - | -
r_4211_1_fwd_complex_formation | YFL060C_folding → r_4211_1_fwd_complex | cytoplasm | - | - | -
r_4211_1_rvs_complex_formation | YFL060C_folding → r_4211_1_rvs_complex | cytoplasm | - | - | -
r_4211_2_fwd_complex_formation | YNL334C_folding → r_4211_2_fwd_complex | cytoplasm | - | - | -
r_4211_2_rvs_complex_formation | YNL334C_folding → r_4211_2_rvs_complex | cytoplasm | - | - | -
r_4212_1_fwd_complex_formation | YFL059W_folding → r_4212_1_fwd_complex | cytoplasm | - | - | -
r_4212_1_rvs_complex_formation | YFL059W_folding → r_4212_1_rvs_complex | cytoplasm | - | - | -
r_4212_2_fwd_complex_formation | YNL333W_folding → r_4212_2_fwd_complex | cytoplasm | - | - | -
r_4212_2_rvs_complex_formation | YNL333W_folding → r_4212_2_rvs_complex | cytoplasm | - | - | -
r_4214_fwd_complex_formation | 2 YFR044C_folding → r_4214_fwd_complex | cytoplasm | - | - | -
r_4214_rvs_complex_formation | 2 YFR044C_folding → r_4214_rvs_complex | cytoplasm | - | - | -
r_4215_fwd_complex_formation | 2 YFR044C_folding → r_4215_fwd_complex | cytoplasm | - | - | -
r_4215_rvs_complex_formation | 2 YFR044C_folding → r_4215_rvs_complex | cytoplasm | - | - | -
r_4218_fwd_complex_formation | YDL219W_folding → r_4218_fwd_complex | cytoplasm | - | - | -
r_4218_rvs_complex_formation | YDL219W_folding → r_4218_rvs_complex | cytoplasm | - | - | -
r_4219_fwd_complex_formation | YDL219W_folding → r_4219_fwd_complex | cytoplasm | - | - | -
r_4219_rvs_complex_formation | YDL219W_folding → r_4219_rvs_complex | cytoplasm | - | - | -
r_4221_fwd_complex_formation | YDL246C_folding → r_4221_fwd_complex | cytoplasm | - | - | -
r_4221_rvs_complex_formation | YDL246C_folding → r_4221_rvs_complex | cytoplasm | - | - | -
r_4225_1_fwd_complex_formation | YDR051C_folding → r_4225_1_fwd_complex | cytoplasm | - | - | -
r_4225_1_rvs_complex_formation | YDR051C_folding → r_4225_1_rvs_complex | cytoplasm | - | - | -
r_4226_fwd_complex_formation | YDR111C_folding → r_4226_fwd_complex | cytoplasm | - | - | -
r_4226_rvs_complex_formation | YDR111C_folding → r_4226_rvs_complex | cytoplasm | - | - | -
r_4227_fwd_complex_formation | YDR242W_folding → r_4227_fwd_complex | cytoplasm | - | - | -
r_4227_rvs_complex_formation | YDR242W_folding → r_4227_rvs_complex | cytoplasm | - | - | -
r_4228_fwd_complex_formation | YDR242W_folding → r_4228_fwd_complex | cytoplasm | - | - | -
r_4228_rvs_complex_formation | YDR242W_folding → r_4228_rvs_complex | cytoplasm | - | - | -
r_4229_fwd_complex_formation | YDR242W_folding → r_4229_fwd_complex | cytoplasm | - | - | -
r_4229_rvs_complex_formation | YDR242W_folding → r_4229_rvs_complex | cytoplasm | - | - | -
r_4230_fwd_complex_formation | YDR242W_folding → r_4230_fwd_complex | cytoplasm | - | - | -
r_4230_rvs_complex_formation | YDR242W_folding → r_4230_rvs_complex | cytoplasm | - | - | -
r_4231_fwd_complex_formation | YDR242W_folding → r_4231_fwd_complex | cytoplasm | - | - | -
r_4231_rvs_complex_formation | YDR242W_folding → r_4231_rvs_complex | cytoplasm | - | - | -
r_4232_complex_formation | YDR248C_folding → r_4232_complex | cytoplasm | - | - | -
r_4233_fwd_complex_formation | YDR410C_folding → r_4233_fwd_complex | cytoplasm | - | - | -
r_4233_rvs_complex_formation | YDR410C_folding → r_4233_rvs_complex | cytoplasm | - | - | -
r_4235_complex_formation | 4 YDR516C_folding → r_4235_complex | cytoplasm | - | - | -
r_4236_1_fwd_complex_formation | 2 YDR533C_folding → r_4236_1_fwd_complex | cytoplasm | - | - | -
r_4236_1_rvs_complex_formation | 2 YDR533C_folding → r_4236_1_rvs_complex | cytoplasm | - | - | -
r_4236_2_fwd_complex_formation | YMR322C_folding → r_4236_2_fwd_complex | cytoplasm | - | - | -
r_4236_2_rvs_complex_formation | YMR322C_folding → r_4236_2_rvs_complex | cytoplasm | - | - | -
r_4236_3_fwd_complex_formation | 2 YOR391C_folding → r_4236_3_fwd_complex | cytoplasm | - | - | -
r_4236_3_rvs_complex_formation | 2 YOR391C_folding → r_4236_3_rvs_complex | cytoplasm | - | - | -
r_4236_4_fwd_complex_formation | YPL280W_folding → r_4236_4_fwd_complex | cytoplasm | - | - | -
r_4236_4_rvs_complex_formation | YPL280W_folding → r_4236_4_rvs_complex | cytoplasm | - | - | -
r_4239_fwd_complex_formation | YGL017W_folding → r_4239_fwd_complex | cytoplasm | - | - | -
r_4239_rvs_complex_formation | YGL017W_folding → r_4239_rvs_complex | cytoplasm | - | - | -
r_4247_complex_formation | YGL169W_folding → r_4247_complex | cytoplasm | - | - | -
r_4248_fwd_complex_formation | YGL196W_folding → r_4248_fwd_complex | cytoplasm | - | - | -
r_4248_rvs_complex_formation | YGL196W_folding → r_4248_rvs_complex | cytoplasm | - | - | -
r_4254_complex_formation | YGR234W_folding → r_4254_complex | cytoplasm | - | - | -
r_4255_complex_formation | YGR234W_folding → r_4255_complex | cytoplasm | - | - | -
r_4260_fwd_complex_formation | 2 YJL126W_folding → r_4260_fwd_complex | cytoplasm | - | - | -
r_4260_rvs_complex_formation | 2 YJL126W_folding → r_4260_rvs_complex | cytoplasm | - | - | -
r_4261_fwd_complex_formation | 2 YJL126W_folding → r_4261_fwd_complex | cytoplasm | - | - | -
r_4261_rvs_complex_formation | 2 YJL126W_folding → r_4261_rvs_complex | cytoplasm | - | - | -
r_4265_complex_formation | YJR069C_folding → r_4265_complex | cytoplasm | - | - | -
r_4266_complex_formation | YJR069C_folding → r_4266_complex | cytoplasm | - | - | -